Transport in Treponema succinifaciens (metagenomic species pangenome msp_0905c)
Subsystem of Gut microbiome atlas model msp_0905c, a genome-scale metabolic model of Treponema succinifaciens (metagenomic species pangenome msp_0905c). It holds 152 reactions.
The model file names no subsystems; reactions are grouped by the subsystem or pathway that their identifiers have in BiGG, VMH, KEGG or MetaCyc, so a group may be only a fragment of its pathway.

1. t_Cl
   Cl- [boundary] <=> Cl- [cytosol]

2. t_Sulfate
   Sulfate [boundary] <=> Sulfate [cytosol]

3. t_Cu2+
   Cu2+ [boundary] <=> Cu2+ [cytosol]

4. t_Mg
   Mg [boundary] <=> Mg [cytosol]

5. t_Ca2+
   Ca2+ [boundary] <=> Ca2+ [cytosol]

6. t_NH3
   NH3 [boundary] <=> NH3 [cytosol]

7. t_H2O
   H2O [boundary] <=> H2O [cytosol]

8. t_Biomass
   Biomass [boundary] <=> Biomass [cytosol]

9. t_Butyrate
   Butyrate [boundary] <=> Butyrate [cytosol]

10. t_D-Lactate
   D-Lactate [boundary] <=> D-Lactate [cytosol]

11. t_Ethanol
   Ethanol [boundary] <=> Ethanol [cytosol]

12. t_Formate
   Formate [boundary] <=> Formate [cytosol]

13. t_H2
   H2 [boundary] <=> H2 [cytosol]

14. t_L-Lactate
   L-Lactate [boundary] <=> L-Lactate [cytosol]

15. t_Nitrite
   Nitrite [boundary] <=> Nitrite [cytosol]

16. t_Phosphate
   Phosphate [boundary] <=> Phosphate [cytosol]

17. t_Propionate
   Propionate [boundary] <=> Propionate [cytosol]

18. t_O2
   O2 [boundary] <=> O2 [cytosol]

19. t_D-Glucose
   D-Glucose [boundary] <=> D-Glucose [cytosol]

20. t_CO2
   CO2 [boundary] <=> CO2 [cytosol]

21. t_Acetate
   Acetate [boundary] <=> Acetate [cytosol]

22. t_Succinate
   Succinate [boundary] <=> Succinate [cytosol]

23. t_H2S
   H2S [boundary] <=> H2S [cytosol]

24. t_Fe2
   Fe2+ [boundary] <=> Fe2+ [cytosol]

25. t_fe3
   fe3 [boundary] <=> fe3 [cytosol]

26. t_Acetaldehyde
   Acetaldehyde [boundary] <=> Acetaldehyde [cytosol]

27. t_Adenosine
   Adenosine [boundary] <=> Adenosine [cytosol]

28. t_AMP
   AMP [boundary] <=> AMP [cytosol]

29. t_Amylotriose
   Amylotriose [boundary] <=> Amylotriose [cytosol]

30. t_BIOT
   BIOT [boundary] <=> BIOT [cytosol]

31. t_Cytidine
   Cytidine [boundary] <=> Cytidine [cytosol]

32. t_Cytosine
   Cytosine [boundary] <=> Cytosine [cytosol]

33. t_DAlanine
   D-Alanine [boundary] <=> D-Alanine [cytosol]

34. t_Deoxyadenosine
   Deoxyadenosine [boundary] <=> Deoxyadenosine [cytosol]

35. t_Deoxycytidine
   Deoxycytidine [boundary] <=> Deoxycytidine [cytosol]

36. t_Deoxyguanosine
   Deoxyguanosine [boundary] <=> Deoxyguanosine [cytosol]

37. t_Deoxyinosine
   Deoxyinosine [boundary] <=> Deoxyinosine [cytosol]

38. t_Deoxyuridine
   Deoxyuridine [boundary] <=> Deoxyuridine [cytosol]

39. t_DRibose
   D-Ribose [boundary] <=> D-Ribose [cytosol]

40. t_DSerine
   D-Serine [boundary] <=> D-Serine [cytosol]

41. t_GLUM
   GLUM [boundary] <=> GLUM [cytosol]

42. t_Glycerol
   Glycerol [boundary] <=> Glycerol [cytosol]

43. t_GSH
   GSH [boundary] <=> GSH [cytosol]

44. t_Guanine
   Guanine [boundary] <=> Guanine [cytosol]

45. t_H2S2O3
   H2S2O3 [boundary] <=> H2S2O3 [cytosol]

46. t_Heme
   Heme [boundary] <=> Heme [cytosol]

47. t_Homocysteine
   Homocysteine [boundary] <=> Homocysteine [cytosol]

48. t_HYXN
   HYXN [boundary] <=> HYXN [cytosol]

49. t_Inosine
   Inosine [boundary] <=> Inosine [cytosol]

50. t_LACT
   LACT [boundary] <=> LACT [cytosol]

51. t_LAlanine
   L-Alanine [boundary] <=> L-Alanine [cytosol]

52. t_LArabinose
   L-Arabinose [boundary] <=> L-Arabinose [cytosol]

53. t_LArginine
   L-Arginine [boundary] <=> L-Arginine [cytosol]

54. t_LAsparagine
   L-Asparagine [boundary] <=> L-Asparagine [cytosol]

55. t_LAspartate
   L-Aspartate [boundary] <=> L-Aspartate [cytosol]

56. t_LCysteine
   L-Cysteine [boundary] <=> L-Cysteine [cytosol]

57. t_LGlutamate
   L-Glutamate [boundary] <=> L-Glutamate [cytosol]

58. t_LGlutamine
   L-Glutamine [boundary] <=> L-Glutamine [cytosol]

59. t_LHistidine
   L-Histidine [boundary] <=> L-Histidine [cytosol]

60. t_LInositol
   L-Inositol [boundary] <=> L-Inositol [cytosol]

61. t_LIsoleucine
   L-Isoleucine [boundary] <=> L-Isoleucine [cytosol]

62. t_LLeucine
   L-Leucine [boundary] <=> L-Leucine [cytosol]

63. t_LLysine
   L-Lysine [boundary] <=> L-Lysine [cytosol]

64. t_LMethionine
   L-Methionine [boundary] <=> L-Methionine [cytosol]

65. t_LPhenylalanine
   L-Phenylalanine [boundary] <=> L-Phenylalanine [cytosol]

66. t_LThreonine
   L-Threonine [boundary] <=> L-Threonine [cytosol]

67. t_LTryptophan
   L-Tryptophan [boundary] <=> L-Tryptophan [cytosol]

68. t_LTyrosine
   L-Tyrosine [boundary] <=> L-Tyrosine [cytosol]

69. t_LValine
   L-Valine [boundary] <=> L-Valine [cytosol]

70. t_Maltose
   Maltose [boundary] <=> Maltose [cytosol]

71. t_Niacin
   Niacin [boundary] <=> Niacin [cytosol]

72. t_Ornithine
   Ornithine [boundary] <=> Ornithine [cytosol]

73. t_PPi
   PPi [boundary] <=> PPi [cytosol]

74. t_Pyridoxol
   Pyridoxol [boundary] <=> Pyridoxol [cytosol]

75. t_XAN
   XAN [boundary] <=> XAN [cytosol]

76. t_1,3Propanediol
   1,3-Propanediol [boundary] <=> 1,3-Propanediol [cytosol]

77. t_5Deoxyadenosine
   5'-Deoxyadenosine [boundary] <=> 5'-Deoxyadenosine [cytosol]

78. t_Carnosine
   Carnosine [boundary] <=> Carnosine [cytosol]

79. t_Citrate
   Citrate [boundary] <=> Citrate [cytosol]

80. t_CysGly
   Cys-Gly [boundary] <=> Cys-Gly [cytosol]

81. t_Glycine
   Glycine [boundary] <=> Glycine [cytosol]

82. t_Glycolaldehyde
   Glycolaldehyde [boundary] <=> Glycolaldehyde [cytosol]

83. t_LProline
   L-Proline [boundary] <=> L-Proline [cytosol]

84. t_Maltohexaose
   Maltohexaose [boundary] <=> Maltohexaose [cytosol]

85. t_Methanol
   Methanol [boundary] <=> Methanol [cytosol]

86. t_NAcetylDglucosamine
   N-Acetyl-D-glucosamine [boundary] <=> N-Acetyl-D-glucosamine [cytosol]

87. t_PM
   PM [boundary] <=> PM [cytosol]

88. t_Putrescine
   Putrescine [boundary] <=> Putrescine [cytosol]

89. t_Pyridoxal
   Pyridoxal [boundary] <=> Pyridoxal [cytosol]

90. t_Riboflavin
   Riboflavin [boundary] <=> Riboflavin [cytosol]

91. t_Sorbitol
   Sorbitol [boundary] <=> Sorbitol [cytosol]

92. t_Spermidine
   Spermidine [boundary] <=> Spermidine [cytosol]

93. t_Sucrose
   Sucrose [boundary] <=> Sucrose [cytosol]

94. t_Thiamin
   Thiamin [boundary] <=> Thiamin [cytosol]

95. t_Thymidine
   Thymidine [boundary] <=> Thymidine [cytosol]

96. t_Uracil
   Uracil [boundary] <=> Uracil [cytosol]

97. t_Uridine
   Uridine [boundary] <=> Uridine [cytosol]

98. t_Mn2+
   Mn2+ [boundary] <=> Mn2+ [cytosol]

99. t_Fumarate
   Fumarate [boundary] <=> Fumarate [cytosol]

100. t_Adenine
   Adenine [boundary] <=> Adenine [cytosol]

101. t_Nicotinamide
   Nicotinamide [boundary] <=> Nicotinamide [cytosol]

102. t_4-Hydroxybenzoate
   4-Hydroxybenzoate [boundary] <=> 4-Hydroxybenzoate [cytosol]

103. t_Co2+
   Co2+ [boundary] <=> Co2+ [cytosol]

104. t_D-Glutamate
   D-Glutamate [boundary] <=> D-Glutamate [cytosol]

105. t_Chorismate
   Chorismate [boundary] <=> Chorismate [cytosol]

106. t_Folate
   Folate [boundary] <=> Folate [cytosol]

107. t_N-Acetyl-D-mannosamine
   N-Acetyl-D-mannosamine [boundary] <=> N-Acetyl-D-mannosamine [cytosol]

108. t_Siroheme
   Siroheme [boundary] <=> Siroheme [cytosol]

109. t_Selenate
   Selenate [boundary] <=> Selenate [cytosol]

110. t_Menaquinone 7
   Menaquinone 7 [boundary] <=> Menaquinone 7 [cytosol]

111. NADH dehydrogenase (menaquinone-7 & 4 protons) (rxn13727), EC 1.6.5.3
   NADH [cytosol] + 5 H+ [cytosol] + Menaquinone 7 [cytosol] => NAD [cytosol] + mql7 [cytosol] + 4 H+ [extracellularC]

112. NADH dehydrogenase (Menaquinone 7 & 2 protons) (rxn12665)
   NADH [cytosol] + 3 H+ [cytosol] + Menaquinone 7 [cytosol] => NAD [cytosol] + mql7 [cytosol] + 2 H+ [extracellularC]

113. t_2-Demethylmenaquinone 8
   2-Demethylmenaquinone 8 [boundary] <=> 2-Demethylmenaquinone 8 [cytosol]

114. NADH dehydrogenase (demethylmenaquinone-8 & 3 protons) (periplasm) (rxn08974), EC 1.6.5.3
   NADH [cytosol] + 2-Demethylmenaquinone 8 [cytosol] + H+ [extracellularC] => NAD [cytosol] + 2-Demethylmenaquinol 8 [cytosol]

115. NADH dehydrogenase (demethylmenaquinone-8 & 2.8 protons) (rxn10124), EC 1.6.5.3
   NADH [cytosol] + 3.8 H+ [cytosol] + 2-Demethylmenaquinone 8 [cytosol] => NAD [cytosol] + 2-Demethylmenaquinol 8 [cytosol] + 2.8 H+ [extracellularC]

116. t_Menaquinone 8
   Menaquinone 8 [boundary] <=> Menaquinone 8 [cytosol]

117. NADH dehydrogenase (menaquinone-8 & 3 protons) (periplasm) (rxn08973), EC 1.6.5.3
   NADH [cytosol] + 4 H+ [cytosol] + Menaquinone 8 [cytosol] => NAD [cytosol] + Menaquinol 8 [cytosol] + 3 H+ [extracellularC]

118. NADH dehydrogenase (menaquinone-8 & 2 protons) (rxn10123), EC 1.6.5.3
   NADH [cytosol] + 3 H+ [cytosol] + Menaquinone 8 [cytosol] => NAD [cytosol] + Menaquinol 8 [cytosol] + 2 H+ [extracellularC]

119. t_Ubiquinone-8
   Ubiquinone-8 [boundary] <=> Ubiquinone-8 [cytosol]

120. t_2-Oxobutyrate
   2-Oxobutyrate [boundary] <=> 2-Oxobutyrate [cytosol]

121. t_3MOP
   3MOP [boundary] <=> 3MOP [cytosol]

122. t_ABEE
   ABEE [boundary] <=> ABEE [cytosol]

123. t_Neu5Ac
   Neu5Ac [boundary] <=> Neu5Ac [cytosol]

124. t_Glycerol-3-phosphate
   Glycerol-3-phosphate [boundary] <=> Glycerol-3-phosphate [cytosol]

125. t_H+
   H+ [boundary] <=> H+ [cytosol]

126. t_indol
   indol [boundary] <=> indol [cytosol]

127. t_Nicotinamide ribonucleotide
   Nicotinamide ribonucleotide [boundary] <=> Nicotinamide ribonucleotide [cytosol]

128. t_PAN
   PAN [boundary] <=> PAN [cytosol]

129. t_Pyridoxal phosphate
   Pyridoxal phosphate [boundary] <=> Pyridoxal phosphate [cytosol]

130. t_Zn2+
   Zn2+ [boundary] <=> Zn2+ [cytosol]

131. t_1,2-Diacyl-sn-glycerol dioctadecanoyl
   1,2-Diacyl-sn-glycerol dioctadecanoyl [boundary] <=> 1,2-Diacyl-sn-glycerol dioctadecanoyl [cytosol]

132. t_meso-2,6-Diaminopimelate
   meso-2,6-Diaminopimelate [boundary] <=> meso-2,6-Diaminopimelate [cytosol]

133. t_L-Serine
   L-Serine [boundary] <=> L-Serine [cytosol]

134. t_D-Fructose
   D-Fructose [boundary] <=> D-Fructose [cytosol]

135. t_D-Mannose
   D-Mannose [boundary] <=> D-Mannose [cytosol]

136. t_D-Mannitol
   D-Mannitol [boundary] <=> D-Mannitol [cytosol]

137. t_beta D-Galactose
   beta D-Galactose [boundary] <=> beta D-Galactose [cytosol]

138. t_L-Fucose
   L-Fucose [boundary] <=> L-Fucose [cytosol]

139. t_Arabinan
   Arabinan [boundary] <=> Arabinan [cytosol]

140. t_Starch
   Starch [boundary] <=> Starch [cytosol]

141. t_octanoate
   octanoate [boundary] <=> octanoate [cytosol]

142. t_Melibiose
   Melibiose [boundary] <=> Melibiose [cytosol]

143. t_Amylose
   Amylose [boundary] <=> Amylose [cytosol]

144. t_Raffinose_Melitose
   Melitose [boundary] <=> Melitose [cytosol]

145. t_Isovaleric_acid
   Isovaleric acid [boundary] <=> Isovaleric acid [cytosol]

146. t_H2O2
   H2O2 [boundary] <=> H2O2 [cytosol]

147. NADH dehydrogenase (ubiquinone-8 & 3 protons) (periplasm) (rxn08972), EC 1.6.5.3
   NADH [cytosol] + 4 H+ [cytosol] + Ubiquinone-8 [cytosol] => NAD [cytosol] + Ubiquinol-8 [cytosol] + 3 H+ [extracellularC]

148. NADH:ubiquinone oxidoreductase (rxn06111), EC 1.6.5.3, 1.6.99.3
   QH2 [cytosol] => Q [cytosol] + 2 H+ [extracellularC]

149. NADH dehydrogenase (ubiquinone-8 & 4 protons) (rxn13726), EC 1.6.5.3
   NADH [cytosol] + 5 H+ [cytosol] + Ubiquinone-8 [cytosol] => NAD [cytosol] + Ubiquinol-8 [cytosol] + 4 H+ [extracellularC]

150. NADH dehydrogenase (methylmenaquinone-7 & 4 protons) (rxn13729), EC 1.6.5.3
   NADH [cytosol] + 5 H+ [cytosol] + methylmenaquinone 7 [cytosol] => NAD [cytosol] + methymenaquinol 7 [cytosol] + 4 H+ [extracellularC]

151. NADH dehydrogenase (ubiquinone-8 & 3.5 protons) (rxn10122), EC 1.6.5.3
   NADH [cytosol] + 4.5 H+ [cytosol] + Ubiquinone-8 [cytosol] => NAD [cytosol] + Ubiquinol-8 [cytosol] + 3.5 H+ [extracellularC]

152. t_Sulfite
   Sulfite [boundary] <=> Sulfite [cytosol]